Squalene and cholesterol synthesis in Staphylococcus aureus subsp aureus 21196
Subsystem of AGORA2 Staphylococcus aureus subsp aureus 21196, a genome-scale metabolic model of Staphylococcus aureus subsp aureus 21196, version 2.01. It holds 5 reactions and 5 genes.

reaction | equation | compartment | EC | gene rule | PMID
HMGCOAS: Hydroxymethylglutaryl CoA synthase | CoA + H+ + Hydroxymethylglutaryl-CoA ⇌ Acetoacetyl-CoA + Acetyl-CoA + H2O | cytosol | 2.3.3.10 | SA21196_RS11925 | -
MEVK1c: Mevalonate Kinase (ATP) Cytosol | ATP + (R)-mevalonate → (R)-5-phosphonatomevalonate(3-) + ADP + H+ | cytosol | - | SA21196_RS04930 | -
PMEVKc: Phosphomevalonate Kinase, Cytosol | (R)-5-phosphonatomevalonate(3-) + ATP → (R)-5-Diphosphomevalonate + ADP | cytosol | - | SA21196_RS04920 | -
DPMVDc: Diphosphomevalonate Decarboxylase, Cytosol | (R)-5-Diphosphomevalonate + ATP → ADP + CO2 + Isopentenyl diphosphate + phosphate | cytosol | - | SA21196_RS04925 | -
IPDDI: Isopentenyl-Diphosphate D-Isomerase | Isopentenyl diphosphate ⇌ Dimethylallyl diphosphate | cytosol | 5.3.3.2 | SA21196_RS11125 | -